One subsystem of AGORA 1.03 Coprococcus eutactus ATCC 27759, a genome-scale metabolic model of Coprococcus eutactus ATCC 27759: 5 reactions and 8 genes.

- Fumarate + H2O ⇌ (S)-malate(2-) in the cytosol. Fumarase (EC 4.2.1.2), encoded by 411474.6.peg.1934 or 411474.6.peg.1935.
- (S)-malate(2-) + NAD+ → CO2 + NADH + pyruvate in the cytosol. malic enzyme (NAD) (EC 1.1.1.38, 1.1.1.39), encoded by 411474.6.peg.1717.
- Isocitrate + NADP+ → 2-Oxoglutarate + CO2 + NADPH in the cytosol. Isocitrate Dehydrogenase (NADP), encoded by 411474.6.peg.543.
- Citrate + CoA + H+ ⇌ Acetyl-CoA + H2O + Oxaloacetate in the cytosol. Oxaloacetate synthase, reversible, encoded by 411474.6.peg.1735 or 411474.6.peg.710 or 411474.6.peg.922.
- ATP + Oxaloacetate ⇌ ADP + CO2 + Phosphoenolpyruvate in the cytosol. phosphoenolpyruvate carboxykinase, encoded by 411474.6.peg.413.

Subsystem: Citric acid cycle